Alanine, aspartate and glutamate metabolism in Escherichia coli str. K-12 substr. MG1655
Subsystem of KBase model GCF_000005845.2, a genome-scale metabolic model of Escherichia coli str. K-12 substr. MG1655. It holds 18 reactions and 23 genes.
The model file names no subsystems; reactions are grouped by the subsystem or pathway that their identifiers have in BiGG, VMH, KEGG or MetaCyc, so a group may be only a fragment of its pathway.

- 2 H2O + NAD + 1-Pyrroline-5-carboxylate <-> NADH + L-Glutamate + H+ in the cytosol. (S)-1-pyrroline-5-carboxylate:NAD+ oxidoreductase (EC 1.5.1.12), encoded by putA.
- L-Glutamine + D-fructose-6-phosphate <-> L-Glutamate + D-Glucosamine phosphate in the cytosol. L-glutamine:D-fructose-6-phosphate isomerase (deaminating) (EC 2.6.1.16), encoded by glmS.
- 2-Oxoglutarate + GABA <-> L-Glutamate + 4-Oxobutanoate in the cytosol. 4-Aminobutanoate:2-oxoglutarate aminotransferase (EC 2.6.1.19), encoded by gabT and puuE.
- ATP + NH3 + L-Glutamate -> ADP + Phosphate + L-Glutamine + H+ in the cytosol. L-Glutamate:ammonia ligase (ADP-forming) (EC 6.3.1.2), encoded by glnA.
- H2O + ATP + L-Aspartate + L-Glutamine -> PPi + AMP + L-Glutamate + 2 H+ + L-Asparagine in the cytosol. L-aspartate:L-glutamine amido-ligase (AMP-forming) (EC 6.3.5.4), encoded by asnB.
- H2O + NADP + L-Glutamate <-> NADPH + NH3 + 2-Oxoglutarate + H+ in the cytosol. L-Glutamate:NADP+ oxidoreductase (deaminating) (EC 1.4.1.3, 1.4.1.4), encoded by gdhA.
- 2-Oxoglutarate + L-Aspartate <-> L-Glutamate + Oxaloacetate in the cytosol. L-Aspartate:2-oxoglutarate aminotransferase (EC 2.6.1.1), encoded by aspC.
- L-Glutamate + H+ -> CO2 + GABA in the cytosol. L-glutamate 1-carboxy-lyase (4-aminobutanoate-forming) (EC 4.1.1.15), encoded by gadB and gadA.
- NADP + 2 L-Glutamate <-> NADPH + 2-Oxoglutarate + L-Glutamine + H+ in the cytosol. L-Glutamate:NADP+ oxidoreductase (transaminating) (EC 1.4.1.13), encoded by gltD and gltB and ypjD.
- H2O + L-Glutamine -> NH3 + L-Glutamate in the cytosol. L-Glutamine amidohydrolase (EC 3.5.1.2, 3.5.1.38, 6.3.5.4), encoded by glsA and glsB.
- H2O + L-Asparagine -> NH3 + L-Aspartate in the cytosol. L-Asparagine amidohydrolase (EC 3.5.1.1, 3.5.1.38), encoded by ansB.
- H2O + O2 + L-Aspartate -> NH3 + H2O2 + Oxaloacetate in the cytosol. L-Aspartic acid:oxygen oxidoreductase (deaminating) (EC 1.4.3.16, 1.4.3.2), encoded by nadB.
- ATP + NH3 + L-Aspartate -> PPi + AMP + 2 H+ + L-Asparagine in the cytosol. L-Aspartate:ammonia ligase (AMP-forming) (EC 6.3.1.1, 6.3.5.4), encoded by asnA.
- ATP + L-Aspartate + Citrulline <-> PPi + AMP + 2 H+ + L-Argininosuccinate in the cytosol. L-Citrulline:L-aspartate ligase (AMP-forming) (EC 6.3.4.5), encoded by argG.
- L-Argininosuccinate <-> L-Arginine + Fumarate in the cytosol. 2-(Nomega-L-arginino)succinate arginine-lyase (fumarate-forming) (EC 4.3.2.1), encoded by argH.
- L-Aspartate <-> NH3 + Fumarate in the cytosol. L-Aspartate ammonia-lyase (EC 3.5.1.38, 4.3.1.1), encoded by aspA.
- H2O + NADP + 4-Oxobutanoate -> NADPH + Succinate + 2 H+ in the cytosol. Succinate-semialdehyde:NADP+ oxidoreductase (EC 1.2.1.16, 1.2.1.79), encoded by gabD.
- H2O + NAD + 4-Oxobutanoate -> NADH + Succinate + 2 H+ in the cytosol. Succinate-semialdehyde:NAD+ oxidoreductase (EC 1.2.1.16, 1.2.1.24), encoded by sad.

Genes: gabD, nadB, asnB, argH, asnA, glmS, putA, gabT, puuE, sad, glnA, glsA, glsB, gdhA, aspC, gadB, gadA, argG, gltD, gltB, ypjD, ansB, aspA